# Porphyrin metabolism - Brachybacterium sp. P6-10-X1
KEGG pathway brx00860
Organism: Brachybacterium sp. P6-10-X1 (Prokaryotes > Bacteria > Actinomycetota > Brachybacterium)
Projected from a reference pathway through KEGG orthologs, so not all of it need apply to this organism.
Only part of this genome's gene assignments is listed here.
Class: Metabolism > Metabolism of cofactors and vitamins

Reactions
Uroporphyrinogen III => Precorrin 2. 2 S-Adenosyl-L-methionine + Uroporphyrinogen III <=> 2 S-Adenosyl-L-homocysteine + Precorrin 2 (R03194, EC 2.1.1.107). Catalysed by uroporphyrin-III C-methyltransferase: BH708_04895.
L-Glutamate => L-Glutamyl-tRNA(Glu). tRNA(Glu) + L-Glutamate + ATP <=> L-Glutamyl-tRNA(Glu) + Diphosphate + AMP (R05578, EC 6.1.1.17). Catalysed by glutamyl-tRNA synthetase: BH708_05275, BH708_14405.
Heme => Heme O. Heme + H2O + trans,trans-Farnesyl diphosphate <=> Heme O + Diphosphate (R07411, EC 2.5.1.141). Catalysed by heme o synthase: BH708_02175.
Heme O => Heme A. Heme O + H2O + 2 Acceptor <=> Heme A + 2 Reduced acceptor (R07412, EC 1.17.99.9). Catalysed by heme a synthase: BH708_01750.
